The Consensus Genome-Scale Metabolic Model of Yeast (hongzhonglu/digital_cell_course): Transport [p, m]
Organism: Saccharomyces cerevisiae S288C
5 reactions.

1. propionyl-CoA transport, mitochondrial (r_4681)
   propionyl-CoA [peroxisome] ⇌ propionyl-CoA [mitochondrion]
   Note: added for FA ester pathways (PR #190)

2. butyryl-CoA transport, mitochondrial (r_4682)
   butanoyl-CoA [peroxisome] ⇌ butanoyl-CoA [mitochondrion]
   Note: added for FA ester pathways (PR #190)

3. hexanoyl-CoA transport, mitochondrial (r_4683)
   hexanoyl-CoA [peroxisome] ⇌ hexanoyl-CoA [mitochondrion]
   Note: added for FA ester pathways (PR #190)

4. octanoyl-CoA transport, mitochondrial (r_4684)
   octanoyl-CoA [peroxisome] ⇌ octanoyl-CoA [mitochondrion]
   Note: added for FA ester pathways (PR #190)

5. decanoyl-CoA transport, mitochondrial (r_4685)
   decanoyl-CoA [peroxisome] ⇌ decanoyl-CoA [mitochondrion]
   Note: added for FA ester pathways (PR #190)